Flavonoid, isoflavonoid, and polyphenol metabolism in Salmonella enterica subsp enterica serovar Heidelberg str 41579
Subsystem of AGORA2 Salmonella enterica subsp enterica serovar Heidelberg str 41579, a genome-scale metabolic model of Salmonella enterica subsp enterica serovar Heidelberg str 41579, version 2.01. It holds 21 reactions and 19 genes.

1. S-Adenosyl-L-methionine:zymosterol C-methyltransferase (AMZMT)
   S-Adenosyl-L-methionine + zymosterol <-> S-Adenosyl-L-homocysteine + Fecosterol + proton  (cytosol)
   Genes: WP_000816247.1 or SEEH1579_RS44045

2. S-Adenosyl-L-methionine: Cycloartenol Methyltransferase (CARTNLMT)
   S-Adenosyl-L-methionine + Cycloartenol <-> 24-Methylenecycloartanol + S-Adenosyl-L-homocysteine + proton  (cytosol)
   Genes: SEEH1579_RS44045 or WP_000816247.1

3. S-Adenosyl-L-methionine:cytochrome-c-L-lysine N6-methyltransferase (CCLYSMT)
   Protein N6,N6-dimethyl-L-lysine + S-Adenosyl-L-methionine <-> Protein N6,N6,N6-trimethyl-L-lysine + S-Adenosyl-L-homocysteine  (cytosol)
   Genes: SEEH1579_RS30325

4. S-Adenosyl-L-methionine:calmodulin-L-lysine N6-methyltransferase (CLYSMT)
   S-Adenosyl-L-methionine + Calmodulin L-lysine <-> S-Adenosyl-L-homocysteine + Calmodulin N6-methyl-L-lysine + proton  (cytosol)
   Genes: SEEH1579_RS30325

5. S-adenosyl-L-methionine:16-methoxy-2,3-dihydro-3-hydroxytabersonine N-methyltransferase (MDHHTMT)
   16-Methoxy-2,3-dihydro-3-hydroxytabersonine + S-Adenosyl-L-methionine <-> S-Adenosyl-L-homocysteine + Deacetoxyvindoline + proton  (cytosol)
   Genes: SEEH1579_RS46020 or WP_000805487.1

6. S-Adenosyl-L-methionine:5,7,4-trihydroxyflavone 4-O-methyltransferase (SMTHFMT)
   S-Adenosyl-L-methionine + Apigenin <-> Acacetin + S-Adenosyl-L-homocysteine + proton  (cytosol)
   Genes: WP_000098879.1 or SEEH1579_RS35450

7. hydroxycinnamoyl-CoA:anthocyanidin 3,5-diglucoside 5-O-glucoside-6-O-hydroxycinnamoyltransferase (HCCOAHCLT)
   Caffeoyl-CoA + Pelargonidin 3,5-di-beta-D-glucoside <-> Coenzyme A + proton + Pelargonidin 3-glucoside 5-caffeoylglucoside  (cytosol)
   Genes: SEEH1579_RS37945

8. hydroxycinnamoyl-CoA:anthocyanidin 3,5-diglucoside 5-O-glucoside-6-O-hydroxycinnamoyltransferase (HCCOAHCMLT)
   Caffeoyl-CoA + Delphinidin 3,5-diglucoside <-> Coenzyme A + Delphinidin 3-glucoside 5-caffoyl-glucoside + proton  (cytosol)
   Genes: SEEH1579_RS37945

9. hydroxycinnamoyl-CoA:anthocyanidin 3,5-diglucoside 5-O-glucoside-6-O-hydroxycinnamoyltransferase (HCCOAHCT)
   4-coumaroyl-CoA(4-) + Pelargonidin 3,5-di-beta-D-glucoside <-> Pelargonidin 3-O-beta-D-glucoside 5-O-(6-coumaroyl-beta-D-glucoside) + Coenzyme A  (cytosol)
   Genes: SEEH1579_RS37945

10. hydroxycinnamoyl-CoA:anthocyanidin 3,5-diglucoside 5-O-glucoside-6-O-hydroxycinnamoyltransferase (HCLCOAHCT)
   4-coumaroyl-CoA(4-) + Delphinidin 3,5-diglucoside <-> Delphinidin 3-O-beta-D-glucoside 5-O-(6-coumaroyl-beta-D-glucoside) + Coenzyme A  (cytosol)
   Genes: SEEH1579_RS37945

11. hydroxycinnamoyl-CoA:anthocyanidin 3,5-diglucoside 5-O-glucoside-6-O-hydroxycinnamoyltransferase (HCMLCOAHCLT)
   Caffeoyl-CoA + Cyanin <-> Cyanidin 3-glucoside 5-caffeoylglucoside + Coenzyme A + proton  (cytosol)
   Genes: SEEH1579_RS37945

12. hydroxycinnamoyl-CoA:anthocyanidin 3,5-diglucoside 5-O-glucoside-6-O-hydroxycinnamoyltransferase (HCMLCOAHCT)
   4-coumaroyl-CoA(4-) + Cyanin <-> Cyanidin 3-O-beta-D-glucoside 5-O-(6-coumaroyl-beta-D-glucoside) + Coenzyme A  (cytosol)
   Genes: SEEH1579_RS37945

13. Kievitone-hydrate hydro-lyase (KVTNHHL)
   Kievitone hydrate <-> Water + Kievitone  (cytosol)
   Genes: SEEH1579_RS36845

14. Malonyl-CoA:anthranilate N-malonyltransferase (MCOAMT)
   anthranilate + Malonyl-CoA <-> Coenzyme A + N-Malonylanthranilate  (cytosol)
   Genes: WP_001186674.1 or SEEH1579_RS46170

15. (R)-mandelate:NAD+ 2-oxidoreductase (MNDLTOR)
   Nicotinamide adenine dinucleotide + (R)-Mandelate <-> Benzoylformate + proton + Nicotinamide adenine dinucleotide - reduced  (cytosol)
   Genes: SEEH1579_RS41860 or WP_000799940.1 or WP_001289138.1

16. RCH2NH2:oxygen oxidoreductase(deaminating)(flavin-containing) (OOR)
   Water + proton + O2 + RCH2NH2 -> Aldehyde + Hydrogen peroxide + Ammonium  (cytosol)
   Genes: WP_001094307.1

17. quercetin:oxygen 2,3-oxidoreductase (decyclizing) (QRCTNOR)
   O2 + Quercetin <-> 2-Protocatechoylphloroglucinolcarboxylate + carbon monoxide  (cytosol)
   Genes: WP_000809973.1 or WP_000639789.1

18. (R)-(+)-Citronellal:NAD+ Oxidoreductase (RCTRNLOR)
   Water + Nicotinamide adenine dinucleotide + (R)-(+)-Citronellal <-> Citronellate + 2 proton + Nicotinamide adenine dinucleotide - reduced  (cytosol)
   Genes: SEEH1579_RS41860 or WP_000799940.1 or WP_001289138.1

19. (S)-(-)-Citronellal:NAD+ Oxidoreductase (SCTRNLOR)
   Water + Nicotinamide adenine dinucleotide + (S)-3,7-Dimethyloct-6-enal <-> Citronellate + 2 proton + Nicotinamide adenine dinucleotide - reduced  (cytosol)
   Genes: WP_001289138.1 or WP_000799940.1 or SEEH1579_RS41860

20. violaxanthin-neoxanthin isomerase (epoxide-opening) (VXNTHNNI)
   Violaxanthin <-> Neoxanthin  (cytosol)
   Genes: SEEH1579_RS46880 or SEEH1579_RS27950

21. violaxanthin-neoxanthin isomerase (epoxide-opening) (VXTHNNXI)
   9-cis-Neoxanthin <-> 9-cis-Violaxanthin  (cytosol)
   Genes: SEEH1579_RS27950 or SEEH1579_RS46880